Pyrimidine metabolism in an organism or community that the file does not name
Subsystem of AAA027D23_SEED_model (celawson87/reverseEcology), a genome-scale metabolic model of an organism or community that the file does not name. It holds 21 reactions and 15 genes.
The model file names no subsystems; reactions are grouped by the subsystem or pathway that their identifiers have in BiGG, VMH, KEGG or MetaCyc, so a group may be only a fragment of its pathway.

- H2O + CMP → Cytidine + H+ + Phosphate in the cytosol_0. Cytidine-5'-monophosphate phosphohydrolase (EC 3.1.3.5), encoded by AAA027D23_CDS_2114.
- dCMP + H2O → H+ + Phosphate + Deoxycytidine in the cytosol_0. 2'-Deoxycytidine 5'-monophosphate phosphohydrolase (EC 3.1.3.5), encoded by AAA027D23_CDS_2114.
- H2O + S-Dihydroorotate ⇌ H+ + N-Carbamoyl-L-aspartate in the cytosol_0. (S)-Dihydroorotate amidohydrolase (EC 3.5.2.3), encoded by AAA027D23_CDS_1951.
- H+ + H2O + dCTP → dUTP + NH3 in the cytosol_0. dCTP aminohydrolase (EC 3.5.4.13), encoded by AAA027D23_CDS_2229.
- 2 H+ + H2O + 3-Ureidopropanoate → beta-Alanine + NH3 + CO2 in the cytosol_0. N-Carbamoyl-beta-alanine amidohydrolase (EC 3.5.1.6), encoded by AAA027D23_CDS_1561.
- 2 H+ + H2O + 3-Ureidoisobutyrate → 3-Aminoisobutanoate + NH3 + CO2 in the cytosol_0. 3-Ureidoisobutyrate amidohydrolase (EC 3.5.1.6), encoded by AAA027D23_CDS_1561.
- 2 ATP + H2O + L-Glutamine + H2CO3 → H+ + Phosphate + Carbamoylphosphate + L-Glutamate + 2 ADP in the cytosol_0. Carbon-dioxide:L-glutamine amido-ligase (ADP-forming, (EC 6.3.5.5), encoded by AAA027D23_CDS_1952 and AAA027D23_CDS_800.
- L-Aspartate + Carbamoylphosphate → 2 H+ + Phosphate + N-Carbamoyl-L-aspartate in the cytosol_0. Carbamoyl-phosphate:L-aspartate carbamoyltransferase (EC 2.1.3.2), encoded by AAA027D23_CDS_1950.
- trdox + H+ + NADPH ⇌ NADP + trdrd in the cytosol_0. TRDR (EC 1.8.1.9), encoded by AAA027D23_CDS_1416.
- Orotate + PRPP → PPi + Orotidylic acid in the cytosol_0. Orotidine-5'-phosphate:pyrophosphate phosphoribosyltransferase (EC 2.4.2.10), encoded by AAA027D23_CDS_2177.
- Deoxyuridine + ATP ⇌ dUMP + ADP in the cytosol_0. ATP:deoxyuridine 5'-phosphotransferase (EC 2.7.1.21), encoded by AAA027D23_CDS_2073.
- H2O + dUMP → Deoxyuridine + H+ + Phosphate in the cytosol_0. 5'-nucleotidase (dUMP) (EC 3.1.3.5), encoded by AAA027D23_CDS_2114.
- Deoxyuridine + H+ + Phosphate ⇌ Uracil + deoxyribose-1-phosphate in the cytosol_0. deoxyuridine:orthophosphate 2-deoxy-D-ribosyltransferase (EC 2.4.2.4), encoded by AAA027D23_CDS_1846.
- Uracil + PRPP → UMP + PPi in the cytosol_0. UMP:pyrophosphate phosphoribosyltransferase (EC 2.4.2.9), encoded by AAA027D23_CDS_1949 and AAA027D23_CDS_1949.
- UMP + H2O → Uridine + H+ + Phosphate in the cytosol_0. Uridine 5'-monophosphate phosphohydrolase (EC 3.1.3.5), encoded by AAA027D23_CDS_2114.
- Uracil + ribose-5-phosphate → H2O + Pseudouridine 5'-phosphate in the cytosol_0. Uracil hydro-lyase (adding D-ribose 5-phosphate) (EC 4.2.1.70), encoded by (unknown gene and AAA027D23_CDS_2016) or unknown genes and AAA027D23_CDS_1930 and unknown genes.
- ATP + Thymidine ⇌ dTMP + ADP in the cytosol_0. ATP:thymidine 5'-phosphotransferase (EC 2.7.1.21), encoded by AAA027D23_CDS_2073.
- H2O + dTMP → H+ + Thymidine + Phosphate in the cytosol_0. Thymidylate 5'-phosphohydrolase (EC 3.1.3.5), encoded by AAA027D23_CDS_2114.
- ATP + NH3 + UTP ⇌ 2 H+ + Phosphate + ADP + CTP in the cytosol_0. UTP:ammonia ligase(ADP-forming) (EC 6.3.4.2), encoded by AAA027D23_CDS_1197.
- H+ + H2O + CTP → NH3 + UTP in the cytosol_0. CTP aminohydrolase (EC 3.5.4.13), encoded by AAA027D23_CDS_2229.
- ATP + H2O + UTP + L-Glutamine → 2 H+ + Phosphate + L-Glutamate + ADP + CTP in the cytosol_0. UTP:ammonia ligase(ADP-forming) (EC 6.3.4.2), encoded by AAA027D23_CDS_1197.

Genes: AAA027D23_CDS_1950, AAA027D23_CDS_2073, AAA027D23_CDS_1197, AAA027D23_CDS_1949, AAA027D23_CDS_2016, AAA027D23_CDS_1930, AAA027D23_CDS_2114, AAA027D23_CDS_1951, AAA027D23_CDS_2229, AAA027D23_CDS_1561, AAA027D23_CDS_1952, AAA027D23_CDS_800, AAA027D23_CDS_1416, AAA027D23_CDS_2177, AAA027D23_CDS_1846